Cardiolipin Biosynthesis CL(i-13:0/14:0/a-21:0/a-25:0) (PW316287)

Organism: Mus musculus
Category: Metabolic
Propagated by homology from PW233235

Summary:
Cardiolipin (CL) is an important component of the inner mitochondrial membrane where it constitutes about 20% of the total lipid composition. It is essential for the optimal function of numerous enzymes that are involved in mitochondrial energy metabolism (Wikipedia). Cardiolipin biosynthesis occurs mainly in the mitochondria, but there also exists an alternative synthesis route for CDP-diacylglycerol that takes place in the endoplasmic reticulum. This second route may supplement this pathway. All membrane-localized enzymes are coloured dark green in the image. First, dihydroxyacetone phosphate (or glycerone phosphate) from glycolysis is used by the cytosolic enzyme glycerol-3-phosphate dehydrogenase [NAD(+)] to synthesize sn-glycerol 3-phosphate. Second, the mitochondrial outer membrane enzyme glycerol-3-phosphate acyltransferase esterifies an acyl-group to the sn-1 position of sn-glycerol 3-phosphate to form 1-acyl-sn-glycerol 3-phosphate (lysophosphatidic acid or LPA). Third, the enzyme 1-acyl-sn-glycerol-3-phosphate acyltransferase converts LPA into phosphatidic acid (PA or 1,2-diacyl-sn-glycerol 3-phosphate) by esterifying an acyl-group to the sn-2 position of the glycerol backbone. PA is then transferred to the inner mitochondrial membrane to continue cardiolipin synthesis. Fourth, magnesium-dependent phosphatidate cytidylyltransferase catalyzes the conversion of PA into CDP-diacylglycerol. Fifth, CDP-diacylglycerol--glycerol-3-phosphate 3-phosphatidyltransferase synthesizes phosphatidylglycerophosphate (PGP). Sixth, phosphatidylglycerophosphatase and protein-tyrosine phosphatase dephosphorylates PGP to form phosphatidylglycerol (PG). Last, cardiolipin synthase catalyzes the synthesis of cardiolipin by transferring a phosphatidyl group from a second CDP-diacylglycerol to PG. It requires a divalent metal cation cofactor.

Proteins:
Glycerol-3-phosphate dehydrogenase [NAD(+)], cytoplasmic (Gpd1, P13707); Glycerol-3-phosphate dehydrogenase [NAD(+)], cytoplasmic (Gpd1, Q5DTS5); 1-Acyl-sn-glycerol-3-phosphate acyltransferase epsilon (Agpat5, Q9D1E8); 1-acyl-sn-glycerol-3-phosphate acyltransferase epsilon (Agpat5, Q8CGN6); Phosphatidate cytidylyltransferase 2 (Cds2, Q99L43); Phosphatidate cytidylyltransferase 2 (Cds2, Q6NSU1); CDP-diacylglycerol--glycerol-3-phosphate 3-phosphatidyltransferase, mitochondrial (Pgs1, Q8BHF7); CDP-diacylglycerol--glycerol-3-phosphate 3-phosphatidyltransferase, mitochondrial (Pgs1, Q8R4R7); Phosphatidylglycerophosphatase and protein-tyrosine phosphatase 1 (Ptpmt1, Q66GT5); Phosphatidylglycerophosphatase and protein-tyrosine phosphatase 1 (Ptpmt1, Q9D622); Glycerol-3-phosphate acyltransferase; Cardiolipin synthase

Genes in the diagram:
Gpam, Crls1

Metabolites:
CDP-DG(a-21:0/a-25:0); Coenzyme A; Cytidine monophosphate; Cytidine triphosphate; Dihydroxyacetone phosphate; Glycerol 3-phosphate; Hydrogen Ion; Isotridecanoyl-CoA; LysoPA(i-13:0/0:0); NAD; NADH; PG(16:0/16:0); Phosphate; Pyrophosphate; Tetradecanoyl-CoA ; Water

Reactions among these elements:
1. Dihydroxyacetone phosphate + NADH => Glycerol 3-phosphate + NAD; catalysed by Glycerol-3-phosphate dehydrogenase [NAD(+)], cytoplasmic (Gpd1)
2. Isotridecanoyl-CoA + Glycerol 3-phosphate => Coenzyme A + LysoPA(i-13:0/0:0); catalysed by Glycerol-3-phosphate acyltransferase